Lactobacillus_coryniformis_subsp_coryniformis_CECT_5711 (opencobra/cobratoolbox): Cell wall biosynthesis
Organism: Loigolactobacillus coryniformis
66 reactions and 36 genes.

1. R07384
   2 H+ + CMP + Plasmenylethanolamine <=> CDP-ethanolamine(1-) + 1-Alkenyl-2-acylglycerol  (cytosol)
   Genes: g.25201.CDS.106

2. CDP-glycerol polyglycerophosphate glycerophosphotransferase
   N-Acetyl-beta-D-mannosaminyl-1,4-N-acetyl-D- glucosaminyldiphosphoundecaprenol + 45 CDPglycerol <=> 45 H+ + Prenol-45n teichoic acid + 45 CMP  (cytosol)
   Genes: unknown gene

3. D-alanine-polyphosphoribitol ligase
   45 ATP + 45 D-alanine + Prenol-45n teichoic acid => 45 H2O + 45 AMP + 45 Diphosphate + Prenol-45n teichoic acid-alanine substituted  (cytosol)
   Genes: (g.25201.CDS.1238 or g.25201.CDS.454) and (g.25201.CDS.1904 or g.25201.CDS.976) and (g.25201.CDS.78 or g.25201.CDS.1763) and (g.25201.CDS.1200 or g.25201.CDS.321)

4. Teichoic acid D-alanine substituted export
   Prenol-45n teichoic acid-alanine substituted + Peptidoglycan polymer (n-1 subunits) <=> Undecaprenyl phosphate + glycerol teichoic acid (n=45), linked, D-ala substituted  (cytosol)
   Genes: unknown gene

5. UDP-N-acetylglucosamine:undecaprenylphosphate N-acetylglucosamine -1-phosphate transferase
   UDP-N-acetyl-alpha-D-glucosamine(2-) + Undecaprenyl phosphate => UMP + Undecaprenyl diphospho N-acetyl-glucosamine  (cytosol)
   Genes: g.25201.CDS.1066

6. Minor teichoic acid synthesis (n=30)
   H2O + 30 UDPglucose + 30 UDP-N-acetyl-D-galactosamine(2-) <=> 30 UMP + 30 UDP + minor teichoic acid (acetylgalactosamine glucose phosphate, n=30)  (cytosol)
   Genes: unknown gene

7. teichuronic acid n=45 unlinked GalNAc-GlcA repeated
   45 UDP-N-acetyl-D-galactosamine(2-) + 45 UDP-D-glucuronate <=> 45 H+ + 45 UMP + 45 UDP + teichuronic acid (GlcA + GalNac, 45 repeating unit)  (cytosol)
   Genes: g.25201.CDS.2217 and unknown genes

8. phospho-N-acetylmuramoyl-pentapeptide-transferase (gamma-glutamate), EC 2.7.8.13
   Undecaprenyl phosphate + UDP-N-acetylmuramoyl-L-alanyl-gamma-D-glutamyl-L-lysyl-D-alanyl-D-alanine => UMP + Undecaprenyl-diphospho-N-acetylmuramoyl-L-alanyl-gamma-D-glutamyl-L-lysyl-D-alanyl-D-alanine  (cytosol)
   Genes: g.25201.CDS.106

9. UDP-N-acetylglucosamine-N-acetylmuramyl-(pentapeptide)pyrophosphoryl-undecaprenol N-acetylglucosamine transferase, EC 2.4.1.227
   UDP-N-acetyl-alpha-D-glucosamine(2-) + Undecaprenyl-diphospho-N-acetylmuramoyl-L-alanyl-gamma-D-glutamyl-L-lysyl-D-alanyl-D-alanine => H+ + UDP + Undecaprenyl-diphospho-N-acetylmuramoyl-(N-acetylglucosamine)-L-alanyl-gamma-D-glutamyl-L-lysyl-D-alanyl-D-alanine  (cytosol)
   Genes: g.25201.CDS.456

10. glutamine synthetase (uaaGgla), EC 6.3.1.2, 6.3.5.-
   ATP + Ammonium + Undecaprenyl-diphospho-N-acetylmuramoyl-(N-acetylglucosamine)-L-alanyl-gamma-D-glutamyl-L-lysyl-D-alanyl-D-alanine => H+ + phosphate + ADP + Undecaprenyl-diphospho-N-acetylmuramoyl-(N-acetylglucosamine)-L-alanyl-D-isoglutaminyl-L-lysyl-D-alanyl-D-alanine  (cytosol)
   Genes: g.25201.CDS.21

11. phospho-N-acetylmuramoyl-pentapeptide-transferase (meso-2,6-diaminopimelate), EC 2.7.8.13
   Undecaprenyl phosphate + UDP-N-acetylmuramoyl-L-alanyl-D-glutamyl-meso-2,6-diaminopimeloyl-D-alanyl-D-alanine => UMP + Undecaprenyl-diphospho-N-acetylmuramoyl-L-alanyl-D-glutamyl-meso-2,6-diaminopimeloyl-D-alanyl-D-alanine  (cytosol)
   Genes: g.25201.CDS.106

12. UDP-N-acetylglucosamine-N-acetylmuramyl-(pentapeptide)pyrophosphoryl-undecaprenol N-acetylglucosamine transferase, EC 2.4.1.227
   UDP-N-acetyl-alpha-D-glucosamine(2-) + Undecaprenyl-diphospho-N-acetylmuramoyl-L-alanyl-D-glutamyl-meso-2,6-diaminopimeloyl-D-alanyl-D-alanine => H+ + UDP + Undecaprenyl-diphospho-N-acetylmuramoyl-(N-acetylglucosamine)-L-ala-D-glu-meso-2,6-diaminopimeloyl-D-ala-D-ala  (cytosol)
   Genes: g.25201.CDS.456

13. glutamine synthetase (uaagmda), EC 6.3.1.2
   ATP + Ammonium + Undecaprenyl-diphospho-N-acetylmuramoyl-(N-acetylglucosamine)-L-ala-D-glu-meso-2,6-diaminopimeloyl-D-ala-D-ala => H+ + phosphate + ADP + Undecaprenyl-diphospho-N-acetylmuramoyl-(N-acetylglucosamine)-L-alanyl-D-glutaminyl-meso-2,6-diaminopimeloyl-D-alanyl-D-alanine  (cytosol)
   Genes: g.25201.CDS.21

14. Peptidoglycan subunit synthesis
   H+ + Undecaprenyl-diphospho-N-acetylmuramoyl-(N-acetylglucosamine)-L-ala-D-glu-meso-2,6-diaminopimeloyl-D-ala-D-ala + Peptidoglycan polymer (n-1 subunits) => CO2 + Undecaprenyl diphosphate + Peptidoglycan polymer (n subunits)  (cytosol)
   Genes: g.25201.CDS.1618 or g.25201.CDS.917

15. undecaprenyl-diphosphatase
   H2O + Undecaprenyl diphosphate => H+ + phosphate + Undecaprenyl phosphate  (cytosol)
   Genes: g.25201.CDS.477

16. Teichoic acid glucose substituted export
   Peptidoglycan polymer (n-1 subunits) + Prenol-45n teichoic acid-glucose substituted <=> Undecaprenyl phosphate + glycerol teichoic acid (n=45), linked, glucose substituted  (cytosol)
   Genes: unknown gene

17. Teichoic acid unsubstituted export
   Prenol-45n teichoic acid + Peptidoglycan polymer (n-1 subunits) <=> Undecaprenyl phosphate + glycerol teichoic acid (n=45), linked, unsubstituted  (cytosol)
   Genes: unknown gene

18. Polyglycerol-phosphate alpha-glucosyltransferase
   45 UDPglucose + Prenol-45n teichoic acid <=> 45 H+ + 45 UDP + Prenol-45n teichoic acid-glucose substituted  (cytosol)
   Genes: g.25201.CDS.1635 or g.25201.CDS.1435 or g.25201.CDS.1971 or g.25201.CDS.1779

19. Ethanolamine ammonia-lyase, EC 4.3.1.7
   Ethanolamine => acetaldehyde + Ammonium  (cytosol)
   Genes: (g.25201.CDS.2562 or g.25201.CDS.1320) or (g.25201.CDS.1030 or g.25201.CDS.2091) or g.25201.CDS.1653

20. Ethanolamine phosphorylase
   phosphate + Ethanolamine => Hydrogen peroxide + (2-Aminoethyl)phosphonate  (cytosol)
   Genes: g.25201.CDS.174

21. glucosamine-1-phosphate N-acetyltransferase, EC 2.3.1.157, 2.3.1.4
   Acetyl-CoA + D-Glucosamine 1-phosphate => H+ + CoA + N-Acetyl-D-glucosamine 1-phosphate  (cytosol)
   Genes: g.25201.CDS.414 and g.25201.CDS.414

22. glutamine synthetase (uaaAgld), EC 6.3.1.2
   ATP + Ammonium + Undecaprenyl-diphospho-N-acetylmuramoyl-(N-acetylglucosamine)-L-alanyl-D-glutamyl-L-lysyl-D-alanyl-D-alanine => H+ + phosphate + ADP + Undecaprenyl-diphospho-N-acetylmuramoyl-(N-acetylglucosamine)-L-alanyl-D-glutaminyl-L-lysyl-D-alanyl-D-alanine  (cytosol)
   Genes: g.25201.CDS.21

23. Hexadecanoyl(palmitoyl)-glycerol-3-phosphate O-acyltransferase
   fa6coa,Iso-C16:0 CoA Isohexadecanoyl-CoA + Glycerol 3-phosphate <=> CoA + 1-hexadecanoyl-sn-glycerol 3-phosphate  (cytosol)
   Genes: g.25201.CDS.1922 and g.25201.CDS.359

24. isoheptadecanoyl-UDP-glucosyltransferase (monoglucosyl)
   UDPglucose + 1,2-Diisoheptadecanoyl-sn-glycerol <=> H+ + UDP + Monoglucosyl-1,2 diisoheptadecanoylglycerol  (cytosol)
   Genes: unknown gene

25. isoheptadecanoyl-UDP-glucosyltransferase (diglucosyl)
   UDPglucose + Monoglucosyl-1,2 diisoheptadecanoylglycerol <=> H+ + UDP + Diglucosyl-1,2 diisoheptadecanoylglycerol  (cytosol)
   Genes: unknown gene

26. isoheptadecanoyl-lipoteichoic acid synthesis (n=24), linked, unsubstituted
   24 CDPglycerol + Diglucosyl-1,2 diisoheptadecanoylglycerol <=> 24 H+ + 24 CMP + Isoheptadecanoyllipoteichoic acid (n=24), linked, unsubstituted  (cytosol)
   Genes: unknown gene

27. Isoheptadecanoyl-lipoteichoic acid synthesis n=24 linked glucose substituted
   24 UDPglucose + Isoheptadecanoyllipoteichoic acid (n=24), linked, unsubstituted <=> 24 H+ + 24 UDP + Isoheptadecanoyllipoteichoic acid (n=24), linked, glucose substituted  (cytosol)
   Genes: g.25201.CDS.1971 or g.25201.CDS.1779 or g.25201.CDS.1635 or g.25201.CDS.1435

28. Isoheptadecanoyl-lipoteichoic acid synthesis n=24 unlinked D-alanine substituted
   24 ATP + 24 D-alanine + Isoheptadecanoyllipoteichoic acid (n=24), linked, unsubstituted => 24 H2O + 24 AMP + 24 Diphosphate + Isoheptadecanoyllipoteichoic acid (n=24), linked, D-alanine substituted  (cytosol)
   Genes: g.25201.CDS.1904 or g.25201.CDS.976

29. isoheptadecanoyl-lipoteichoic acid synthesis (n=24), linked, N-acetylglucosamine substituted
   24 UDP-N-acetyl-alpha-D-glucosamine(2-) + Isoheptadecanoyllipoteichoic acid (n=24), linked, unsubstituted <=> 24 H+ + 24 UDP + Isoheptadecanoyllipoteichoic acid (n=24), linked, N-acetyl-D-glucosamine  (cytosol)
   Genes: g.25201.CDS.1066

30. phosphoglucosamine mutase, EC 5.4.2.10
   D-Glucosamine 1-phosphate <=> D-Glucosamine 6-phosphate  (cytosol)
   Genes: g.25201.CDS.846 or g.25201.CDS.1630

31. Stearoyl-glycerol-3-phosphate O-acyltransferase
   Stearoyl-CoA (n-C18:0CoA) + Glycerol 3-phosphate => CoA + 1-octadecanoyl-sn-glycerol 3-phosphate  (cytosol)
   Genes: g.25201.CDS.1922 and g.25201.CDS.359

32. Stearoyl-UDP-glucosyltransferase monoglucosyl
   1,2-Diacyl-sn-glycerol (dioctadecanoyl, n-C18:0) + UDPglucose => H+ + UDP + Monoglucosyl-1,2 distearoylglycerol  (cytosol)
   Genes: unknown gene

33. Stearoyl-UDP-glucosyltransferase diglucosyl
   UDPglucose + Monoglucosyl-1,2 distearoylglycerol => H+ + UDP + Diglucosyl-1,2 distearoylglycerol  (cytosol)
   Genes: unknown gene

34. stearoyl-lipoteichoic acid synthesis (n=24), linked, unsubstituted
   24 CDPglycerol + Diglucosyl-1,2 distearoylglycerol <=> 24 H+ + 24 CMP + Stearoyllipoteichoic acid (n=24), linked, unsubstituted  (cytosol)
   Genes: unknown gene

35. Stearoyl-lipoteichoic acsd synthesis n=24 linked glucose substituted
   24 UDPglucose + Stearoyllipoteichoic acid (n=24), linked, unsubstituted <=> 24 H+ + 24 UDP + Stearoyllipoteichoic acid (n=24), linked, glucose substituted  (cytosol)
   Genes: g.25201.CDS.1971 or g.25201.CDS.1779 or g.25201.CDS.1435 or g.25201.CDS.1635

36. Stearoyl-lipoteichoic acid synthesis n=24 unlinked D-alanine substituted
   24 ATP + 24 D-alanine + Stearoyllipoteichoic acid (n=24), linked, unsubstituted => 24 H2O + 24 AMP + 24 Diphosphate + Stearoyllipoteichoic acid (n=24), linked, D-alanine substituted  (cytosol)
   Genes: g.25201.CDS.1904 or g.25201.CDS.976

37. stearoyl-lipoteichoic acid synthesis (n=24), linked, N-acetylglucosamine substituted
   24 UDP-N-acetyl-alpha-D-glucosamine(2-) + Stearoyllipoteichoic acid (n=24), linked, unsubstituted <=> 24 H+ + 24 UDP + Stearoyllipoteichoic acid (n=24), linked, N-acetyl-D-glucosamine  (cytosol)
   Genes: g.25201.CDS.1066

38. Tetradecanoyl-CoA(myristoyl)-glycerol-3-phosphate O-acyltransferase
   Tetradecanoyl-CoA (n-C14:0CoA) + Glycerol 3-phosphate <=> CoA + 1-tetradecanoyl-sn-glycerol 3-phosphate  (cytosol)
   Genes: g.25201.CDS.1922 and g.25201.CDS.359

39. anteisoheptadecanoyl-lipoteichoic acid synthesis (n=24), linked, unsubstituted
   Diglucosyl-1,2 dianteisoheptadecanoylglycerol + 24 CDPglycerol <=> 24 H+ + 24 CMP + Anteisoheptadecanoyllipoteichoic acid (n=24), linked, unsubstituted  (cytosol)
   Genes: unknown gene

40. Anteisoheptadecanoyl-lipoteichoic acid synthesis n=24 linked glucose substituted
   24 UDPglucose + Anteisoheptadecanoyllipoteichoic acid (n=24), linked, unsubstituted <=> 24 H+ + 24 UDP + Anteisoheptadecanoyllipoteichoic acid (n=24), linked, glucose substituted  (cytosol)
   Genes: g.25201.CDS.1779 or g.25201.CDS.1971 or g.25201.CDS.1635 or g.25201.CDS.1435

41. Anteisoheptadecanoyl-lipoteichoic acid synthesis n=24 unlinked D-alanine substituted
   24 ATP + 24 D-alanine + Anteisoheptadecanoyllipoteichoic acid (n=24), linked, unsubstituted => 24 H2O + 24 AMP + 24 Diphosphate + Anteisoheptadecanoyllipoteichoic acid (n=24), linked, D-alanine substituted  (cytosol)
   Genes: g.25201.CDS.1904 or g.25201.CDS.976

42. anteisoheptadecanoyl-lipoteichoic acid synthesis (n=24), linked, N-acetylglucosamine substituted
   24 UDP-N-acetyl-alpha-D-glucosamine(2-) + Anteisoheptadecanoyllipoteichoic acid (n=24), linked, unsubstituted <=> 24 H+ + 24 UDP + Anteisoheptadecanoyllipoteichoic acid (n=24), linked, N-acetyl-D-glucosamine  (cytosol)
   Genes: g.25201.CDS.1066

43. Myristoyl-lipoteichoic acid synthesis n=24 linked glucose substituted
   24 UDPglucose + Myristoyllipoteichoic acid (n=24), linked, unsubstituted <=> 24 H+ + 24 UDP + Myristoyllipoteichoic acid (n=24), linked, glucose substituted  (cytosol)
   Genes: g.25201.CDS.1435 or g.25201.CDS.1635 or g.25201.CDS.1971 or g.25201.CDS.1779

44. Palmitoyl-lipoteichoic acid synthesis n=24 linked glucose substituted
   24 UDPglucose + Palmitoyllipoteichoic acid (n=24), linked, unsubstituted <=> 24 H+ + 24 UDP + Palmitoyllipoteichoic acid (n=24), linked, glucose substituted  (cytosol)
   Genes: g.25201.CDS.1435 or g.25201.CDS.1635 or g.25201.CDS.1971 or g.25201.CDS.1779

45. Anteisopentadecanoyl-lipoteichoic acid synthesis n=24 linked glucose substituted
   24 UDPglucose + Anteisopentadecanoyllipoteichoic acid (n=24), linked, unsubstituted <=> 24 H+ + 24 UDP + Anteisopentadecanoyllipoteichoic acid (n=24), linked, glucose substituted  (cytosol)
   Genes: g.25201.CDS.1435 or g.25201.CDS.1635 or g.25201.CDS.1971 or g.25201.CDS.1779

46. Isotetradecanoyl-lipoteichoic acid synthesis n=24 linked glucose substituted
   24 UDPglucose + Isotetradecanoyllipoteichoic acid (n=24), linked, unsubstituted <=> 24 H+ + 24 UDP + Isotetradecanoyllipoteichoic acid (n=24), linked, glucose substituted  (cytosol)
   Genes: g.25201.CDS.1779 or g.25201.CDS.1971 or g.25201.CDS.1435 or g.25201.CDS.1635

47. Isopentadecanoyl-lipoteichoic acid synthesis n=24 linked glucose substituted
   24 UDPglucose + Isopentadecanoyllipoteichoic acid (n=24), linked, unsubstituted <=> 24 H+ + 24 UDP + Isopentadecanoyllipoteichoic acid (n=24), linked, glucose substituted  (cytosol)
   Genes: g.25201.CDS.1635 or g.25201.CDS.1435 or g.25201.CDS.1971 or g.25201.CDS.1779

48. Isohexadecanoyl-lipoteichoic acid synthesis n=24 linked glucose substituted
   24 UDPglucose + Isohexadecanoyllipoteichoic acid (n=24), linked, unsubstituted <=> 24 H+ + 24 UDP + Isohexadecanoyllipoteichoic acid (n=24), linked, glucose substituted  (cytosol)
   Genes: g.25201.CDS.1435 or g.25201.CDS.1635 or g.25201.CDS.1971 or g.25201.CDS.1779

49. Myristoyl-lipoteichoic acid synthesis n=24 unlinked D-alanine substituted
   24 ATP + 24 D-alanine + Myristoyllipoteichoic acid (n=24), linked, unsubstituted => 24 H2O + 24 AMP + 24 Diphosphate + Myristoyllipoteichoic acid (n=24), linked, D-alanine substituted  (cytosol)
   Genes: g.25201.CDS.1904 or g.25201.CDS.976

50. Palmitoyl-lipoteichoic acid synthesis n=24 unlinked D-alanine substituted
   24 ATP + 24 D-alanine + Palmitoyllipoteichoic acid (n=24), linked, unsubstituted => 24 H2O + 24 AMP + 24 Diphosphate + Palmitoyllipoteichoic acid (n=24), linked, D-alanine substituted  (cytosol)
   Genes: g.25201.CDS.1904 or g.25201.CDS.976

51. Anteisopentadecanoyl-lipoteichoic acid synthesis n=24 unlinked D-alanine substituted
   24 ATP + 24 D-alanine + Anteisopentadecanoyllipoteichoic acid (n=24), linked, unsubstituted => 24 H2O + 24 AMP + 24 Diphosphate + Anteisopentadecanoyllipoteichoic acid (n=24), linked, D-alanine substituted  (cytosol)
   Genes: g.25201.CDS.976 or g.25201.CDS.1904

52. Isotetradecanoyl-lipoteichoic acid synthesis n=24 unlinked D-alanine substituted
   24 ATP + 24 D-alanine + Isotetradecanoyllipoteichoic acid (n=24), linked, unsubstituted => 24 H2O + 24 AMP + 24 Diphosphate + Isotetradecanoyllipoteichoic acid (n=24), linked, D-alanine substituted  (cytosol)
   Genes: g.25201.CDS.1904 or g.25201.CDS.976

53. Isopentadecanoyl-lipoteichoic acid synthesis n=24 unlinked D-alanine substituted
   24 ATP + 24 D-alanine + Isopentadecanoyllipoteichoic acid (n=24), linked, unsubstituted => 24 H2O + 24 AMP + 24 Diphosphate + Isopentadecanoyllipoteichoic acid (n=24), linked, D-alanine substituted  (cytosol)
   Genes: g.25201.CDS.1904 or g.25201.CDS.976

54. Isohexadecanoyl-lipoteichoic acid synthesis n=24 unlinked D-alanine substituted
   24 ATP + 24 D-alanine + Isohexadecanoyllipoteichoic acid (n=24), linked, unsubstituted => 24 H2O + 24 AMP + 24 Diphosphate + Isohexadecanoyllipoteichoic acid (n=24), linked, D-alanine substituted  (cytosol)
   Genes: g.25201.CDS.1904 or g.25201.CDS.976

55. myristoyl-lipoteichoic acid synthesis (n=24), linked, N-acetylglucosamine substituted
   24 UDP-N-acetyl-alpha-D-glucosamine(2-) + Myristoyllipoteichoic acid (n=24), linked, unsubstituted <=> 24 H+ + 24 UDP + Myristoyllipoteichoic acid (n=24), linked, N-acetyl-D-glucosamine  (cytosol)
   Genes: g.25201.CDS.1066

56. palmitoyl-lipoteichoic acid synthesis (n=24), linked, N-acetylglucosamine substituted
   24 UDP-N-acetyl-alpha-D-glucosamine(2-) + Palmitoyllipoteichoic acid (n=24), linked, unsubstituted <=> 24 H+ + 24 UDP + Palmitoyllipoteichoic acid (n=24), linked, N-acetyl-D-glucosamine  (cytosol)
   Genes: g.25201.CDS.1066

57. anteisopentadecanoyl-lipoteichoic acid synthesis (n=24), linked, N-acetylglucosamine substituted
   24 UDP-N-acetyl-alpha-D-glucosamine(2-) + Anteisopentadecanoyllipoteichoic acid (n=24), linked, unsubstituted <=> 24 H+ + 24 UDP + Anteisopentadecanoyllipoteichoic acid (n=24), linked, N-acetyl-D-glucosamine  (cytosol)
   Genes: g.25201.CDS.1066

58. isotetradecanoyl-lipoteichoic acid synthesis (n=24), linked, N-acetylglucosamine substituted
   24 UDP-N-acetyl-alpha-D-glucosamine(2-) + Isotetradecanoyllipoteichoic acid (n=24), linked, unsubstituted <=> 24 H+ + 24 UDP + Isotetradecanoyllipoteichoic acid (n=24), linked, N-acetyl-D-glucosamine  (cytosol)
   Genes: g.25201.CDS.1066

59. isopentadecanoyl-lipoteichoic acid synthesis (n=24), linked, N-acetylglucosamine substituted
   24 UDP-N-acetyl-alpha-D-glucosamine(2-) + Isopentadecanoyllipoteichoic acid (n=24), linked, unsubstituted <=> 24 H+ + 24 UDP + Isopentadecanoyllipoteichoic acid (n=24), linked, N-acetyl-D-glucosamine  (cytosol)
   Genes: g.25201.CDS.1066

60. isohexadecanoyl-lipoteichoic acid synthesis (n=24), linked, N-acetylglucosamine substituted
   24 UDP-N-acetyl-alpha-D-glucosamine(2-) + Isohexadecanoyllipoteichoic acid (n=24), linked, unsubstituted <=> 24 H+ + 24 UDP + Isohexadecanoyllipoteichoic acid (n=24), linked, N-acetyl-D-glucosamine  (cytosol)
   Genes: g.25201.CDS.1066

61. UDP-N-acetylenolpyruvoylglucosamine reductase, EC 1.3.1.98
   H+ + NADPH + UDP-N-acetyl-3-O-(1-carboxyvinyl)-D-glucosamine => NADP+ + UDP-N-acetylmuramate  (cytosol)
   Genes: g.25201.CDS.371

62. UDP-N-acetylmuramoyl-L-alanine synthetase, EC 6.3.2.8
   ATP + L-alanine + UDP-N-acetylmuramate => H+ + phosphate + ADP + UDP-N-acetylmuramoyl-L-alanine  (cytosol)
   Genes: g.25201.CDS.1224

63. UDP-N-acetylmuramoyl-L-alanyl-D-glutamate synthetase, EC 6.3.2.9
   ATP + D-Glutamate + UDP-N-acetylmuramoyl-L-alanine => H+ + phosphate + ADP + UDP-N-acetylmuramoyl-L-alanyl-D-glutamate  (cytosol)
   Genes: g.25201.CDS.345

64. UDP-N-acetylmuramoyl-L-alanyl-D-glutamyl-meso-2,6-diaminopimelate synthetase, EC 6.3.2.13
   meso-2,6-Diaminoheptanedioate + ATP + UDP-N-acetylmuramoyl-L-alanyl-D-glutamate => H+ + phosphate + ADP + UDP-N-acetylmuramoyl-L-alanyl-D-gamma-glutamyl-meso-2,6-diaminopimelate  (cytosol)
   Genes: unknown gene

65. UDP-N-acetylmuramoyl-L-alanyl-D-glutamyl-meso-2,6-diaminopimeloyl-D-alanyl-D-alanine synthetase, EC 6.3.2.10
   ATP + D-Alanyl-D-alanine + UDP-N-acetylmuramoyl-L-alanyl-D-gamma-glutamyl-meso-2,6-diaminopimelate => H+ + phosphate + ADP + UDP-N-acetylmuramoyl-L-alanyl-D-glutamyl-meso-2,6-diaminopimeloyl-D-alanyl-D-alanine  (cytosol)
   Genes: g.25201.CDS.720

66. Undecaprenyl diphosphate synthase, EC 2.5.1, 2.5.1.31, 2.5.1.
   8 Isopentenyl diphosphate + Farnesyl diphosphate => 8 Diphosphate + Undecaprenyl diphosphate  (cytosol)
   Genes: g.25201.CDS.611